Lactobacillus rhamnosus strain 389_LRHA (Tjmoutinho/Lactobacillus): Fructose and mannose metabolism
Organism: Lacticaseibacillus rhamnosus
12 reactions and 40 genes.
The model file names no subsystems; reactions are grouped by the subsystem or pathway that their identifiers have in BiGG, VMH, KEGG or MetaCyc, so a group may be only a fragment of its pathway.

- NADPH + H+ + L-Sorbose 1P <-> NADP + Sorbitol 6-phosphate in the cytosol. rxn02313 (EC 1.1.1.-), encoded by 47715__SBML_DOTgSBML_DOT__peg_._3089.
- NAD + Sorbitol 6-phosphate <-> NADH + H+ + D-fructose-6-phosphate in the cytosol. D-sorbitol-6-phosphate:NAD 2-oxidoreductase (EC 1.1.1.140), encoded by 47715__SBML_DOTgSBML_DOT__peg_._2702 or 47715__SBML_DOTgSBML_DOT__peg_._2702.
- ATP + L-Fucose <-> ADP + H+ + L-Fucose 1-phosphate in the cytosol. ATP:6-deoxy-L-galactose 1-phosphotransferase (EC 2.7.1.52), encoded by 47715__SBML_DOTgSBML_DOT__peg_._5300 or 47715__SBML_DOTgSBML_DOT__peg_._5774.
- ATP + D-Fructose <-> ADP + H+ + D-fructose-1-phosphate in the cytosol. ATP:D-fructose 1-phosphotransferase (EC 2.7.1.3), encoded by 47715__SBML_DOTgSBML_DOT__peg_._2258 or 47715__SBML_DOTgSBML_DOT__peg_._4093 or 47715__SBML_DOTgSBML_DOT__peg_._5876.
- ATP + D-fructose-1-phosphate <-> ADP + H+ + D-fructose-1,6-bisphosphate in the cytosol. ATP:D-fructose-1-phosphate 6-phosphotransferase (EC 2.7.1.56), encoded by ((47715__SBML_DOTgSBML_DOT__peg_._1169 or 47715__SBML_DOTgSBML_DOT__peg_._1303 or 47715__SBML_DOTgSBML_DOT__peg_._2701 or 47715__SBML_DOTgSBML_DOT__peg_._3 or 47715__SBML_DOTgSBML_DOT__peg_._389) and (47715__SBML_DOTgSBML_DOT__peg_._5300 or 47715__SBML_DOTgSBML_DOT__peg_._5774)) or (47715__SBML_DOTgSBML_DOT__peg_._3310 or 47715__SBML_DOTgSBML_DOT__peg_._505).
- D-fructose-1-phosphate <-> Glycerone-phosphate + D-Glyceraldehyde in the cytosol. D-Fructose 1-phosphate D-glyceraldehyde-3-phosphate-lyase (EC 4.1.2.13), encoded by 47715__SBML_DOTgSBML_DOT__peg_._1568 or 47715__SBML_DOTgSBML_DOT__peg_._2088 or 47715__SBML_DOTgSBML_DOT__peg_._2135 or 47715__SBML_DOTgSBML_DOT__peg_._3009 or 47715__SBML_DOTgSBML_DOT__peg_._3096 or 47715__SBML_DOTgSBML_DOT__peg_._3995 or 47715__SBML_DOTgSBML_DOT__peg_._4323 or 47715__SBML_DOTgSBML_DOT__peg_._789.
- L-Rhamnulose 1-phosphate <-> Glycerone-phosphate + L-Lactaldehyde in the cytosol. L-Rhamnulose-1-phosphate lactaldehyde-lyase (EC 4.1.2.19), encoded by (47715__SBML_DOTgSBML_DOT__peg_._1519 or 47715__SBML_DOTgSBML_DOT__peg_._2065 or 47715__SBML_DOTgSBML_DOT__peg_._4914 or 47715__SBML_DOTgSBML_DOT__peg_._567) or (47715__SBML_DOTgSBML_DOT__peg_._1925 or 47715__SBML_DOTgSBML_DOT__peg_._4316 or 47715__SBML_DOTgSBML_DOT__peg_._5425).
- L-Fucose <-> L-Fuculose in the cytosol. L-fucose aldose-ketose-isomerase (EC 5.3.1.25, 5.3.1.3), encoded by 47715__SBML_DOTgSBML_DOT__peg_._369 or 47715__SBML_DOTgSBML_DOT__peg_._568.
- ATP + L-Fuculose <-> ADP + H+ + L-Fuculose1-phosphate in the cytosol. ATP:L-fuculose 1-phosphotransferase (EC 2.7.1.51), encoded by 47715__SBML_DOTgSBML_DOT__peg_._370.
- L-Rhamnose <-> L-Rhamnulose in the cytosol. L-Rhamnose ketol-isomerase (EC 5.3.1.14), encoded by (47715__SBML_DOTgSBML_DOT__peg_._1520 or 47715__SBML_DOTgSBML_DOT__peg_._566) or (47715__SBML_DOTgSBML_DOT__peg_._1520 or 47715__SBML_DOTgSBML_DOT__peg_._566).
- ATP + L-Rhamnulose <-> ADP + H+ + L-Rhamnulose 1-phosphate in the cytosol. ATP:L-rhamnulose 1-phosphotransferase (EC 2.7.1.5), encoded by (47715__SBML_DOTgSBML_DOT__peg_._1522 or 47715__SBML_DOTgSBML_DOT__peg_._564 or 47715__SBML_DOTgSBML_DOT__peg_._569) or 47715__SBML_DOTgSBML_DOT__peg_._3082.
- D-mannose-6-phosphate <-> D-Mannose1-phosphate in the cytosol. D-Mannose 6-phosphate 1,6-phosphomutase (EC 5.4.2.8), encoded by 47715__SBML_DOTgSBML_DOT__peg_._1800 or 47715__SBML_DOTgSBML_DOT__peg_._2456.